xylitol degradation in an organism or community that the file does not name
Subsystem of C_scindens_ATCC35704 (cumbof/muODE), a genome-scale metabolic model of an organism or community that the file does not name. It holds 3 reactions and 10 genes.

1. Xylitol:NAD+ 2-oxidoreductase (D-xylulose-forming) (rxn01385_c0), EC 1.1.1.9
   NAD + Xylitol <=> H+ + NADH + D-Lyxulose  (cytosol)
   Genes: CP036170_1_1627 or CP036170_1_667 or CP036170_1_729

2. ATP:D-xylulose 5-phosphotransferase (rxn01199_c0), EC 2.7.1.17
   ATP + D-Lyxulose => H+ + ADP + D-Xylulose5-phosphate  (cytosol)
   Genes: CP036170_1_1629 or CP036170_1_645 or CP036170_1_649 or CP036170_1_653 or CP036170_1_659 or CP036170_1_693 or CP036170_1_725

3. xylitol:NAD oxidoreductase (rxn04064_c0), EC 1.1.1.9
   NAD + Xylitol <=> H+ + NADH + L-Lyxulose  (cytosol)
   Genes: CP036170_1_1627 or CP036170_1_667 or CP036170_1_729